Pseudomonas_aeruginosa_RMI_SEED_model (liaochen1988/Source_code_for_Pseudomonas_Metabolomics_Paper): Glyoxylate and dicarboxylate metabolism
Organism: Pseudomonas aeruginosa
19 reactions and 34 genes.
The model file names no subsystems; reactions are grouped by the subsystem or pathway that their identifiers have in BiGG, VMH, KEGG or MetaCyc, so a group may be only a fragment of its pathway.

1. N,N-Dimethylformamide amidohydrolase (rxn01817_c0), EC 3.5.1.56
   H2O + DMF ⇌ Formate + (CH3)2NH  (cytosol_0)
   Genes: fig|287.6626.peg.473

2. Formate:NAD+ oxidoreductase (rxn00371_c0), EC 1.17.1.9, 1.2.1.2
   NAD + Formate → NADH + CO2  (cytosol_0)
   Genes: fig|287.6626.peg.6096 or fig|287.6626.peg.5703 or fig|287.6626.peg.5701 or fig|287.6626.peg.5702

3. N-Formyl-L-methionylaminoacyl-tRNA amidohydrolase (rxn06631_c0), EC 3.5.1.27
   H2O + N-Formyl-L-methionylaminoacyl-tRNA ⇌ Formate + H+ + L-Methionylaminoacyl-tRNA  (cytosol_0)
   Genes: fig|287.6626.peg.1533

4. Glycerate NAD oxidoreductase (rxn01280_c0), EC 1.1.1.60
   NAD + Glycerate ⇌ NADH + H+ + Tartronate semialdehyde  (cytosol_0)
   Genes: (fig|287.6626.peg.4504 or fig|287.6626.peg.4674) or (fig|287.6626.peg.4504 or fig|287.6626.peg.4674)

5. hydroxypyruvate aldose ketose isomerase (rxn01015_c0), EC 5.3.1.22
   Hydroxypyruvate ⇌ Tartronate semialdehyde  (cytosol_0)
   Genes: fig|287.6626.peg.585 or fig|287.6626.peg.4673

6. Glycerate NADP oxidoreductase (rxn01281_c0), EC 1.1.1.60
   NADP + Glycerate ⇌ NADPH + H+ + Tartronate semialdehyde  (cytosol_0)
   Genes: (fig|287.6626.peg.4674 or fig|287.6626.peg.4504) or (fig|287.6626.peg.4674 or fig|287.6626.peg.4504)

7. isocitrate glyoxylate lyase succinate forming (rxn00336_c0), EC 4.1.3.1
   Isocitrate ⇌ Succinate + Glyoxalate  (cytosol_0)
   Genes: fig|287.6626.peg.2664

8. Glycolate:NADP+ oxidoreductase (rxn00324_c0), EC 1.1.1.26, 1.1.1.79
   NADP + Glycolate ⇌ NADPH + Glyoxalate + H+  (cytosol_0)
   Genes: fig|287.6626.peg.1150 and fig|287.6626.peg.1150

9. Glycolate:NAD+ oxidoreductase (rxn00512_c0), EC 1.1.1.26, 1.1.1.29, 1.1.99.14
   NAD + Glycolate ⇌ NADH + Glyoxalate + H+  (cytosol_0)
   Genes: (fig|287.6626.peg.1150 and fig|287.6626.peg.1150) or fig|287.6626.peg.1150 or fig|287.6626.peg.3745

10. glyoxylate carboxy lyase dimerizing tartronate semialdehyde forming (rxn00010_c0), EC 4.1.1.47
   2 Glyoxalate + H+ → CO2 + Tartronate semialdehyde  (cytosol_0)
   Genes: fig|287.6626.peg.4672

11. 4 hydroxy 2 oxoglutarate glyoxylate lyase pyruvate forming (rxn00328_c0), EC 4.1.3.16, 4.1.3.42
   4-Hydroxy-2-oxoglutarate ⇌ Pyruvate + Glyoxalate  (cytosol_0)
   Genes: ((fig|287.6626.peg.1955 or fig|287.6626.peg.1999) and (fig|287.6626.peg.1955 or fig|287.6626.peg.1999)) or (fig|287.6626.peg.1955 or fig|287.6626.peg.1999)

12. rxn03440 (rxn03440_c0), EC 4.2.1.148
   L-erythro-3-Methylmalyl-CoA ⇌ H2O + Mesaconyl-CoA  (cytosol_0)
   Genes: fig|287.6626.peg.3318 or fig|287.6626.peg.2510 or fig|287.6626.peg.4336 or fig|287.6626.peg.1695 or fig|287.6626.peg.2323 or fig|287.6626.peg.5081 or fig|287.6626.peg.2122 or fig|287.6626.peg.6104

13. Oxalate:CoA ligase (AMP-forming) (rxn01135_c0), EC 6.2.1.8
   ATP + CoA + Oxalate ⇌ PPi + AMP + Oxalyl-CoA  (cytosol_0)
   Genes: fig|287.6626.peg.4800

14. 10-Formyltetrahydrofolate amidohydrolase (rxn00691_c0), EC 3.5.1.10
   H2O + 10-Formyltetrahydrofolate → Formate + H+ + Tetrahydrofolate  (cytosol_0)
   Genes: fig|287.6626.peg.3302 or fig|287.6626.peg.6345

15. glycine synthase (rxn00908_c0), EC 1.4.4.2, 1.8.1.4, 2.1.2.10
   NAD + Glycine + Tetrahydrofolate ⇌ NADH + CO2 + NH3 + 5-10-Methylenetetrahydrofolate  (cytosol_0)
   Genes: fig|287.6626.peg.5151

16. L-Glutamate:ferredoxin oxidoreductase (transaminating) (rxn12822_c0), EC 1.4.7.1
   2 L-Glutamate + 2 Oxidizedferredoxin ⇌ 2-Oxoglutarate + L-Glutamine + 2 H+ + 2 Reducedferredoxin  (cytosol_0)
   Genes: fig|287.6626.peg.1529

17. 2-Phosphoglycolate phosphohydrolase (rxn00980_c0), EC 3.1.3.18
   H2O + 2-Phosphoglycolate → Phosphate + Glycolate  (cytosol_0)
   Genes: fig|287.6626.peg.72 or fig|287.6626.peg.645

18. Glycolate oxygen 2 oxidoreductase (rxn00333_c0), EC 1.1.3.15
   O2 + Glycolate → H2O2 + Glyoxalate  (cytosol_0)
   Genes: fig|287.6626.peg.6278 and unknown gene

19. hydroxypyruvate carboxy lyase glycolaldehyde forming (rxn01014_c0), EC 4.1.1.40
   H+ + Hydroxypyruvate ⇌ CO2 + Glycolaldehyde  (cytosol_0)
   Genes: fig|287.6626.peg.248 or fig|287.6626.peg.3478

Genes: fig|287.6626.peg.473, fig|287.6626.peg.4504, fig|287.6626.peg.4674, fig|287.6626.peg.2664, fig|287.6626.peg.3318, fig|287.6626.peg.2510, fig|287.6626.peg.4336, fig|287.6626.peg.1695, fig|287.6626.peg.2323, fig|287.6626.peg.5081, fig|287.6626.peg.2122, fig|287.6626.peg.6104, fig|287.6626.peg.1150, fig|287.6626.peg.585, fig|287.6626.peg.4673, fig|287.6626.peg.3745, fig|287.6626.peg.4800, fig|287.6626.peg.5151, fig|287.6626.peg.4672, fig|287.6626.peg.6278, fig|287.6626.peg.1955, fig|287.6626.peg.1999, fig|287.6626.peg.3302, fig|287.6626.peg.6345, fig|287.6626.peg.1529, fig|287.6626.peg.6096, fig|287.6626.peg.5703, fig|287.6626.peg.5701, fig|287.6626.peg.5702, fig|287.6626.peg.72, fig|287.6626.peg.645, fig|287.6626.peg.1533, fig|287.6626.peg.248, fig|287.6626.peg.3478